One subsystem of KBase model GCF_001314325.1, a genome-scale metabolic model of Sphingopyxis macrogoltabida: 4 reactions and 7 genes.
The model file names no subsystems; reactions are grouped by the subsystem or pathway that their identifiers have in BiGG, VMH, KEGG or MetaCyc, so a group may be only a fragment of its pathway.

reaction | equation | compartment | EC | gene rule | PMID
Biotin synthase | S-Adenosyl-L-methionine + S + Dethiobiotin -> L-Methionine + H+ + BIOT + 5'-Deoxyadenosine | cytosol | 2.8.1.6 | LH19_RS07795 | -
2C-methyl-D-erythritol 2,4 cyclodiphosphate dehydratase | NADH + H+ + 2-C-methyl-D-erythritol2-4-cyclodiphosphate -> H2O + NAD + 1-Hydroxy-2-methyl-2-butenyl 4-diphosphate | cytosol | - | LH19_RS15560 | -
thiazole phosphate synthesis | ATP + L-Tyrosine + L-Cysteine + 1-deoxy-D-xylulose5-phosphate -> H2O + CO2 + PPi + AMP + L-Alanine + 2 H+ + 4-Methyl-5--2-phosphoethyl-thiazole + 4-Hydroxy-benzylalcohol | cytosol | - | LH19_RS27380 and LH19_RS13120 and LH19_RS17295 and LH19_RS13125 and LH19_RS10335 | -
S-adenosylmethione:2-demethylmenaquinone methyltransferase | S-Adenosyl-L-methionine + 2-Demethylmenaquinone 8 -> S-Adenosyl-homocysteine + H+ + Menaquinone 8 | cytosol | - | - | -

Subsystem: Cofactor and Prosthetic Group Biosynthesis